AGORA2 Streptococcus pneumoniae GA19077: Drug metabolism
Organism: Streptococcus pneumoniae GA19077
5 reactions and 3 genes.

1. Chloramphenicol Microbiota nitroreduction
   Chloramphenicol + proton + Nicotinamide adenine dinucleotide phosphate - reduced <=> Water + Nicotinamide adenine dinucleotide phosphate + Nitrosochloramphenicol  (cytosol)
   Genes: 760797.3.790.peg

2. Clonazepam Microbiota nitroreduction
   Clonazepam + 3 proton + 3 Nicotinamide adenine dinucleotide phosphate - reduced <=> 7-Aminoclonazepam + 2 Water + 3 Nicotinamide adenine dinucleotide phosphate  (cytosol)
   Genes: 760797.3.790.peg

3. Cytidine Deaminase (Gemcitabine)
   Gemcitabine + Water + proton => 2,2-Difluorodeoxyuridine + Ammonium  (cytosol)
   Genes: 760797.3.1005.peg

4. B-Galactosidase (Lactulose), Extracellular
   Water + Lactulose => D-Fructose + D-Galactose  (extracellular space)
   Genes: 760797.3.814_8.peg

5. Nitrazepam Microbiota nitroreduction
   3 proton + 3 Nicotinamide adenine dinucleotide phosphate - reduced + Nitrazepam, Benzalin, Neozepam <=> 7-Amino Nitrozepam + 2 Water + 3 Nicotinamide adenine dinucleotide phosphate  (cytosol)
   Genes: 760797.3.790.peg

Genes: 760797.3.790.peg, 760797.3.1005.peg, 760797.3.814_8.peg